One subsystem of KBase model GCF_000828635.1, a genome-scale metabolic model of Sulfuritalea hydrogenivorans sk43H: 29 reactions and 27 genes.
The model file names no subsystems; reactions are grouped by the subsystem or pathway that their identifiers have in BiGG, VMH, KEGG or MetaCyc, so a group may be only a fragment of its pathway.

reaction | equation | compartment | EC | gene rule | PMID
biotin-carboxyl-carrier-protein:carbon-dioxide ligase (ADP-forming) | ATP + H2CO3 + Holo-[carboxylase] ⇌ ADP + Phosphate + H+ + Carboxybiotin-carboxyl-carrier protein | cytosol | 6.3.4.14 | SUTH_RS16600 and SUTH_RS16605 | -
Dodecanoyl-[acyl-carrier protein]:malonyl-CoA C-acyltransferase(decarboxylating, oxoacyl- and enoyl-reducing) | NADH + 2 H+ + (2E)-Dodecenoyl-[acp] → NAD + Dodecanoyl-ACP | cytosol | 1.3.1.9, 2.3.1.86 | SUTH_RS12210 | -
dodecanoyl-[acyl-carrier-protein]:malonyl-[acyl-carrier-protein] C-acyltransferase (decarboxylating) | Dodecanoyl-ACP + Malonyl-acyl-carrierprotein- → CO2 + 3-oxotetradecanoyl-acp + ACP | cytosol | 2.3.1.179, 2.3.1.180, 2.3.1.41 | SUTH_RS10930 and SUTH_RS10950 | -
(3R)-3-Hydroxytetradecanoyl-[acyl-carrier-protein]:NADP+ oxidoreductase | NADP + HMA ⇌ NADPH + 3-oxotetradecanoyl-acp | cytosol | 1.1.1.100, 2.3.1.85, 2.3.1.86 | SUTH_RS16035 and SUTH_RS04960 and SUTH_RS05625 and SUTH_RS08230 and SUTH_RS10940 | -
[Acyl-carrier-protein] acetyltransferase | CoA + H+ + hexadecanoyl-acp ⇌ Palmitoyl-CoA + ACP | cytosol | - | SUTH_RS10945 | -
Malonyl-CoA:[acyl-carrier-protein] S-malonyltransferase | H+ + Malonyl-CoA + ACP ⇌ CoA + Malonyl-acyl-carrierprotein- | cytosol | 2.3.1.39, 2.3.1.85, 2.3.1.86 | SUTH_RS10945 | -
butyryl-[acyl-carrier protein]:malonyl-[acyl-carrier-protein] C-acyltransferase (decarboxylating) | Butyryl-ACP + Malonyl-acyl-carrierprotein- → CO2 + 3-Oxohexanoyl-[acp] + ACP | cytosol | 2.3.1.179, 2.3.1.180, 2.3.1.41 | SUTH_RS10930 and SUTH_RS10950 | -
(3R)-3-Hydroxyhexanoyl-[acyl-carrier-protein]:NADP+ oxidoreductase | NADP + D-3-Hydroxyhexanoyl-[acp] ⇌ NADPH + 3-Oxohexanoyl-[acp] | cytosol | 1.1.1.100, 2.3.1.85, 2.3.1.86 | SUTH_RS16035 and SUTH_RS04960 and SUTH_RS05625 and SUTH_RS08230 and SUTH_RS10940 | -
acetyl-CoA:[acyl-carrier-protein] S-acetyltransferase | Acetyl-CoA + ACP ⇌ CoA + Acetyl-ACP | cytosol | 2.3.1.179, 2.3.1.180, 2.3.1.38 | SUTH_RS10930 and SUTH_RS10950 | -
Acyl-[acyl-carrier-protein]:malonyl-[acyl-carrier-protein] C-acyltransferase (decarboxylating) | Malonyl-acyl-carrierprotein- + Acetyl-ACP → CO2 + Acetoacetyl-ACP + ACP | cytosol | 2.3.1.179, 2.3.1.180, 2.3.1.41 | SUTH_RS10930 and SUTH_RS10950 | -
(3R)-3-Hydroxybutanoyl-[acyl-carrier protein]:NADP+ oxidoreductase | NADP + (R)-3-Hydroxybutanoyl-[acyl-carrier protein] ⇌ NADPH + Acetoacetyl-ACP | cytosol | 1.1.1.100, 2.3.1.85, 2.3.1.86 | SUTH_RS16035 and SUTH_RS04960 and SUTH_RS05625 and SUTH_RS08230 and SUTH_RS10940 | -
fatty-acyl-ACP synthase (n-C14:0ACP), mitochondrial | H2O + 2 NADP + CO2 + Myristoyl-ACP + ACP → 2 NADPH + 2 H+ + Dodecanoyl-ACP + Malonyl-acyl-carrierprotein- | cytosol | - | - | -
hexanoyl-[acyl-carrier protein]:malonyl-[acyl-carrier-protein] C-acyltransferase (decarboxylating) | H+ + Hexanoyl-ACP + Malonyl-acyl-carrierprotein- → CO2 + 3-oxooctanoyl-acp + ACP | cytosol | 2.3.1.179, 2.3.1.180, 2.3.1.41 | SUTH_RS10930 and SUTH_RS10950 | -
(3R)-3-Hydroxyoctanoyl-[acyl-carrier-protein]:NADP+ oxidoreductase | NADP + (R)-3-Hydroxyoctanoyl-[acyl-carrier protein] ⇌ NADPH + H+ + 3-oxooctanoyl-acp | cytosol | 1.1.1.100, 2.3.1.85, 2.3.1.86 | SUTH_RS16035 and SUTH_RS04960 and SUTH_RS05625 and SUTH_RS08230 and SUTH_RS10940 | -
Decanoyl-[acyl-carrier protein]:malonyl-[acyl-carrier-protein] C-acyltransferase (decarboxylating) | Decanoyl-ACP + Malonyl-acyl-carrierprotein- → CO2 + 3-oxododecanoyl-acp + ACP | cytosol | 2.3.1.179, 2.3.1.180, 2.3.1.41 | SUTH_RS10930 and SUTH_RS10950 | -
(3R)-3-Hydroxydodecanoyl-[acyl-carrier-protein]:NADP+ oxidoreductase | NADP + D-3-Hydroxydodecanoyl-[acp] ⇌ NADPH + 3-oxododecanoyl-acp | cytosol | 1.1.1.100, 2.3.1.85, 2.3.1.86 | SUTH_RS16035 and SUTH_RS04960 and SUTH_RS05625 and SUTH_RS08230 and SUTH_RS10940 | -
Tetradecanoyl-[acyl-carrier protein]:malonyl-[acyl-carrier-protein] C-acyltransferase (decarboxylating) | Myristoyl-ACP + Malonyl-acyl-carrierprotein- → CO2 + 3-oxohexadecanoyl-acp + ACP | cytosol | 2.3.1.179, 2.3.1.180, 2.3.1.41 | SUTH_RS10930 and SUTH_RS10950 | -
(3R)-3-Hydroxypalmitoyl-[acyl-carrier-protein]:NADP+ oxidoreductase | NADP + R-3-hydroxypalmitoyl-acyl-carrierprotein- ⇌ NADPH + 3-oxohexadecanoyl-acp | cytosol | 1.1.1.100, 2.3.1.85, 2.3.1.86 | SUTH_RS16035 and SUTH_RS04960 and SUTH_RS05625 and SUTH_RS08230 and SUTH_RS10940 | -
Octanoyl-[acyl-carrier protein]:malonyl-[acyl-carrier-protein] C-acyltransferase (decarboxylating) | Octanoyl-ACP + Malonyl-acyl-carrierprotein- → CO2 + 3-oxodecanoyl-acp + ACP | cytosol | 2.3.1.179, 2.3.1.180, 2.3.1.41 | SUTH_RS10930 and SUTH_RS10950 | -
(3R)-3-Hydroxydecanoyl-[acyl-carrier-protein]:NADP+ oxidoreductase | NADP + (R)-3-Hydroxydecanoyl-[acyl-carrier protein] ⇌ NADPH + H+ + 3-oxodecanoyl-acp | cytosol | 1.1.1.100, 2.3.1.85, 2.3.1.86 | SUTH_RS16035 and SUTH_RS04960 and SUTH_RS05625 and SUTH_RS08230 and SUTH_RS10940 | -
Decanoyl-[acyl-carrier protein]:malonyl-CoA C-acyltransferase(decarboxylating, oxoacyl- and enoyl-reducing) | NADH + 2 H+ + (2E)-Decenoyl-[acp] → NAD + Decanoyl-ACP | cytosol | 1.3.1.9, 2.3.1.86 | SUTH_RS12210 | -
Butyryl-[acyl-carrier protein]:malonyl-CoA C-acyltransferase(decarboxylating, oxoacyl- and enoyl-reducing) | NADH + 2 H+ + But-2-enoyl-[acyl-carrier protein] → NAD + Butyryl-ACP | cytosol | 1.3.1.9, 2.3.1.86 | SUTH_RS12210 | -
rxn07579 | NADH + H+ + (2E)-Octadecenoyl-[acp] ⇌ NAD + Stearoyl-[acyl-carrier protein] | cytosol | 1.3.1.-, 1.3.1.9 | SUTH_RS12210 | -
fatty-acid--CoA ligase (hexadecenoate), peroxisomal | ATP + CoA + hexadecenoate → PPi + AMP + Hexadecenoyl-CoA | cytosol | - | SUTH_RS04970 and SUTH_RS17655 and SUTH_RS11630 and SUTH_RS10295 and SUTH_RS00465 and SUTH_RS05595 and SUTH_RS02505 and SUTH_RS01235 and SUTH_RS03110 and SUTH_RS08535 and SUTH_RS10325 and SUTH_RS12320 and SUTH_RS12945 and SUTH_RS06120 and SUTH_RS08550 and SUTH_RS11585 | -
Octanoyl-[acyl-carrier protein]:malonyl-CoA C-acyltransferase(decarboxylating, oxoacyl- and enoyl-reducing) | NADH + H+ + (2E)-Octenoyl-[acp] → NAD + Octanoyl-ACP | cytosol | 1.3.1.9, 2.3.1.86 | SUTH_RS12210 | -
Palmitate:CoA ligase (AMP-forming) | ATP + CoA + Palmitate → PPi + AMP + H+ + Palmitoyl-CoA | cytosol | 6.2.1.3 | SUTH_RS04970 and SUTH_RS17655 and SUTH_RS11630 and SUTH_RS02505 and SUTH_RS05595 and SUTH_RS00465 and SUTH_RS10295 and SUTH_RS03110 and SUTH_RS12320 and SUTH_RS08535 and SUTH_RS10325 and SUTH_RS01235 and SUTH_RS06120 and SUTH_RS12945 and SUTH_RS08550 and SUTH_RS11585 | -
Hexadecanoyl-[acyl-carrier protein]:malonyl-CoA C-acyltransferase(decarboxylating, oxoacyl- and enoyl-reducing) | NADH + H+ + (2E)-Hexadecenoyl-[acp] → NAD + hexadecanoyl-acp | cytosol | 1.3.1.9, 2.3.1.86 | SUTH_RS12210 | -
Tetradecanoyl-[acyl-carrier protein]:malonyl-CoA C-acyltransferase(decarboxylating, oxoacyl- and enoyl-reducing) | NADH + 2 H+ + (2E)-Tetradecenoyl-[acp] → NAD + Myristoyl-ACP | cytosol | 1.3.1.9, 2.3.1.86 | SUTH_RS12210 | -
Hexanoyl-[acyl-carrier protein]:malonyl-CoA C-acyltransferase(decarboxylating, oxoacyl- and enoyl-reducing) | NADH + H+ + (2E)-Hexenoyl-[acp] → NAD + Hexanoyl-ACP | cytosol | 1.3.1.9, 2.3.1.86 | SUTH_RS12210 | -

Genes: SUTH_RS10930, SUTH_RS10950, SUTH_RS16600, SUTH_RS16605, SUTH_RS12210, SUTH_RS10945, SUTH_RS16035, SUTH_RS04960, SUTH_RS05625, SUTH_RS08230, SUTH_RS10940, SUTH_RS04970, SUTH_RS17655, SUTH_RS11630, SUTH_RS10295, SUTH_RS00465, SUTH_RS05595, SUTH_RS02505, SUTH_RS01235, SUTH_RS03110, SUTH_RS08535, SUTH_RS10325, SUTH_RS12320, SUTH_RS12945, SUTH_RS06120, SUTH_RS08550, SUTH_RS11585

Subsystem: Fatty acid biosynthesis